Cardiolipin Biosynthesis CL(a-13:0/17:0/a-17:0/18:2(9Z,11Z)) (SMP0224308)

Organism: Homo sapiens
Category: Metabolite Pathway / Metabolic

Summary:
Cardiolipin (CL) is an important component of the inner mitochondrial membrane where it constitutes about 20% of the total lipid composition. It is essential for the optimal function of numerous enzymes that are involved in mitochondrial energy metabolism (Wikipedia). Cardiolipin biosynthesis occurs mainly in the mitochondria, but there also exists an alternative synthesis route for CDP-diacylglycerol that takes place in the endoplasmic reticulum. This second route may supplement this pathway. All membrane-localized enzymes are coloured dark green in the image. First, dihydroxyacetone phosphate (or glycerone phosphate) from glycolysis is used by the cytosolic enzyme glycerol-3-phosphate dehydrogenase [NAD(+)] to synthesize sn-glycerol 3-phosphate. Second, the mitochondrial outer membrane enzyme glycerol-3-phosphate acyltransferase esterifies an acyl-group to the sn-1 position of sn-glycerol 3-phosphate to form 1-acyl-sn-glycerol 3-phosphate (lysophosphatidic acid or LPA). Third, the enzyme 1-acyl-sn-glycerol-3-phosphate acyltransferase converts LPA into phosphatidic acid (PA or 1,2-diacyl-sn-glycerol 3-phosphate) by esterifying an acyl-group to the sn-2 position of the glycerol backbone. PA is then transferred to the inner mitochondrial membrane to continue cardiolipin synthesis. Fourth, magnesium-dependent phosphatidate cytidylyltransferase catalyzes the conversion of PA into CDP-diacylglycerol. Fifth, CDP-diacylglycerol--glycerol-3-phosphate 3-phosphatidyltransferase synthesizes phosphatidylglycerophosphate (PGP). Sixth, phosphatidylglycerophosphatase and protein-tyrosine phosphatase dephosphorylates PGP to form phosphatidylglycerol (PG). Last, cardiolipin synthase catalyzes the synthesis of cardiolipin by transferring a phosphatidyl group from a second CDP-diacylglycerol to PG. It requires a divalent metal cation cofactor.

Reactions among these elements:
1. Dihydroxyacetone phosphate + NADH => Glycerol 3-phosphate + NAD; catalyst: Glycerol-3-phosphate dehydrogenase [NAD(+)], cytoplasmic (GPD1)
2. Anteisotridecanoyl-CoA + Glycerol 3-phosphate => Coenzyme A + LysoPA(a-13:0/0:0); catalyst: Glycerol-3-phosphate acyltransferase (GPAM)

Proteins:
Glycerol-3-phosphate dehydrogenase [NAD(+)], cytoplasmic (GPD1, P21695); 1-Acyl-sn-glycerol-3-phosphate acyltransferase epsilon (AGPAT5, Q9NUQ2); Phosphatidate cytidylyltransferase 2 (CDS2, O95674); CDP-diacylglycerol--glycerol-3-phosphate 3-phosphatidyltransferase, mitochondrial (PGS1, Q32NB8); Phosphatidylglycerophosphatase and protein-tyrosine phosphatase 1 (PTPMT1, Q8WUK0); Cardiolipin synthase (CRLS1, Q9UJA2); Glycerol-3-phosphate acyltransferase

Genes in the diagram:
GPAM

Metabolites:
Anteisotridecanoyl-CoA; CDP-DG(a-17:0/18:2(9Z,11Z)); Coenzyme A; Cytidine monophosphate; Cytidine triphosphate; Dihydroxyacetone phosphate; Glycerol 3-phosphate; Heptadecanoyl-CoA; Hydrogen Ion; LysoPA(a-13:0/0:0); NAD; NADH; PG(16:0/16:0); Phosphate; Pyrophosphate; Water

References:
PMID 16678169, PMID 21173190, PMID 22409430, PMID 16460752, PMID 24549054, PMID 7772607, PMID 14702039, PMID 17974005